One subsystem of akk_GCF_018847155.1 (Zhangjyfree/fast-mic-manuscript), a genome-scale metabolic model of an organism or community that the file does not name: 5 reactions and 1 gene.

reaction | equation | compartment | EC | gene rule | PMID
alpha-D-Glucose 1-phosphate 1,6-phosphomutase | Glucose-1-phosphate ⇌ D-glucose-6-phosphate | cytosol | 5.4.2.2 | NZ_CP072024_1_209 | -
D-Ribose 1,5-phosphomutase | Ribose 1-phosphate ⇌ ribose-5-phosphate | cytosol | 5.4.2.2 | NZ_CP072024_1_209 | -
alpha-D-Hexose 1-phosphate 1,6-phosphomutase | alpha-D-Hexose 1-phosphate ⇌ alpha-D-Hexose 6-phosphate | cytosol | 5.4.2.2 | NZ_CP072024_1_209 | -
alpha-D-glucose 1,6-phosphomutase | Glucose-1-phosphate ⇌ beta-D-Glucose 6-phosphate | cytosol | 5.4.2.2 | NZ_CP072024_1_209 | -
D-Ribose 1,5-phosphomutase | Ribose 1-phosphate ⇌ alpha-D-Ribose 5-phosphate | cytosol | 5.4.2.2 | NZ_CP072024_1_209 | -

Subsystem: GDP-glucose biosynthesis